# Folate transport and metabolism - Phaeobacter inhibens 2.10
KEGG pathway pgl04981
Organism: Phaeobacter inhibens 2.10 (Prokaryotes > Bacteria > Alphaproteobacteria > Phaeobacter)
Derived from the reference map by orthology, which does not show that the pathway is active here.
Class: Organismal Systems > Digestive system

Genes:
* PGA2_c20740: 5-formyltetrahydrofolate cycloligase-like protein [K01934; EC 6.3.3.2]
* folA (PGA2_c20020): dihydrofolate reductase FolA [K00287; EC 1.5.1.3]
* glyA (PGA2_c11870): serine hydroxymethyltransferase GlyA [K00600; EC 2.1.2.1]
* PGA2_c22590: putative serine hydroxymethyltransferase [K00600; EC 2.1.2.1]
* thyA (PGA2_c20030): thymidylate synthase ThyA [K00560; EC 2.1.1.45]
* PGA2_c13310: putative homocysteine S-methyltransferase [K00548; EC 2.1.1.13]
* PGA2_c15880: pterin binding -like protein [K00548; EC 2.1.1.13]
